One subsystem of GCF_001422545 (apachecolab/GEM-Generation-Pipeline), a genome-scale metabolic model of an organism or community that the file does not name: 18 reactions and 18 genes.
The model file names no subsystems; reactions are grouped by the subsystem or pathway that their identifiers have in BiGG, VMH, KEGG or MetaCyc, so a group may be only a fragment of its pathway.

reaction | equation | compartment | EC | gene rule | PMID
Aminopyrimidine aminohydrolase | H2O + Thiamin -> 4-Amino-5-hydroxymethyl-2-methylpyrimidine + 4-Methyl-5-(2-hydroxyethyl)-thiazole + H+ | cytosol | - | - | -
4-(cytidine 5'-diphospho)-2-C-methyl-D-erythritol kinase | 4-(cytidine 5'-diphospho)-2-C-methyl-D-erythritol + ATP -> 2-phospho-4-(cytidine 5'-diphospho)-2-C-methyl-D-erythritol + ADP + H+ | cytosol | - | WP_056851277.1 | -
ATP:GTP 3'-diphosphotransferase | ATP + GTP -> AMP + Guanosine 3'-diphosphate 5'-triphosphate + H+ | cytosol | 2.7.6.5 | WP_056851414.1 | -
6-hydroxymethyl-dihydropterin pyrophosphokinase | 6-hydroxymethyl dihydropterin + ATP -> 6-hydroxymethyl-dihydropterin pyrophosphate + AMP + H+ | cytosol | - | WP_056849735.1 | -
Nucleotide phosphatase | Nicotinate D-ribonucleoside + Phosphate <-> Nicotinate + Alpha-D-Ribose 1-phosphate + H+ | cytosol | - | - | -
Phosphopantothenate-cysteine ligase | D-4'-Phosphopantothenate + CTP + L-Cysteine -> N-((R)-4-Phosphopantothenoyl)-L-cysteine + CMP + Diphosphate + H+ | cytosol | - | WP_056849430.1 | -
Riboflavin kinase | ATP + Riboflavin C17H20N4O6 -> ADP + FMN C17H19N4O9P + H+ | cytosol | - | WP_056851535.1 | -
FMN adenylyltransferase | ATP + FMN C17H19N4O9P + H+ -> Flavin adenine dinucleotide oxidized + Diphosphate | cytosol | - | WP_056851535.1 | -
Riboflavin synthase | 4-(1-D-Ribitylamino)-5-aminouracil + 3,4-dihydroxy-2-butanone 4-phosphate -> 6,7-Dimethyl-8-(1-D-ribityl)lumazine + 2 H2O + Phosphate | cytosol | - | WP_056851953.1 | -
Staphyloferrin A Mediated Iron Acquisition | Fe2+ + Staphyloferrin A <-> Iron bound extracellular staphyloferrin A | extracellular space | - | WP_056850643.1 | -
Staphyloferrin B Mediated Iron Acquisition | Fe2+ + Staphyloferrin B <-> Iron bound extracellular staphyloferrin B | extracellular space | - | WP_056850643.1 | -
Superoxide dismutase | 2 Superoxide anion + 2 H+ -> Hydrogen peroxide + O2 | cytosol | - | WP_056848137.1 | -
Hydrogen peroxide reductase (thioredoxin) | Hydrogen peroxide + Reduced thioredoxin -> 2 H2O + Oxidized thioredoxin | cytosol | 1.11.1.15, 1.11.1.16 | WP_025141704.1 or WP_056850628.1 or WP_056851389.1 or WP_056851841.1 or WP_082454994.1 or WP_162237745.1 or (WP_025141704.1 and WP_056851389.1) or (WP_056851389.1 and WP_056851841.1) or (WP_056851841.1 and WP_162237745.1) | -
Thiazole phosphate synthesis | ATP + L-Cysteine + 1-deoxy-D-xylulose 5-phosphate + L-Tyrosine -> 4-Hydroxy-benzyl alcohol + 4-Methyl-5-(2-phosphoethyl)-thiazole + L-Alanine + AMP + CO2 + H2O + Diphosphate + H+ | cytosol | - | WP_056850031.1 | -
Uroporphyrinogen methyltransferase | 2 S-Adenosyl-L-methionine + Uroporphyrinogen III -> 2 S-Adenosyl-L-homocysteine + Dihydrosirohydrochlorin + H+ | cytosol | - | WP_056850973.1 | -
Glycine-cleavage complex | GcvH N6-(lipoyl)lysine + Glycine + H+ -> CO2 + S-Aminomethyldihydrolipoylprotein (gcvH) | cytosol | - | WP_056848152.1 | -
Glycine cleavage complex | S-Aminomethyldihydrolipoylprotein (gcvH) + 5,6,7,8-Tetrahydrofolate -> Dihydrolipolprotein (gcvH) + 5,10-Methylenetetrahydrofolate + Ammonium | cytosol | - | WP_056848152.1 and WP_056850984.1 | -
Glycine-cleavage complex | Dihydrolipolprotein (gcvH) + Nicotinamide adenine dinucleotide <-> GcvH N6-(lipoyl)lysine + H+ + Nicotinamide adenine dinucleotide - reduced | cytosol | - | WP_056848152.1 | -

Subsystem: Cofactor and Prosthetic Group Metabolism